CP022560 (sDiegoMart/coralme): genome-scale metabolic model of an organism or community that the file does not name
File CP022560.mat in the GitHub repository sDiegoMart/coralme.

The model has 1743 reactions, 1648 metabolites and 1016 genes. Metabolites by compartment: cytosol 1087, periplasm 286, extracellular space 275.
The model file names no subsystems; reactions are grouped by the subsystem or pathway that their identifiers have in BiGG, VMH, KEGG or MetaCyc, so a group may be only a fragment of its pathway.

Subsystems (reactions, genes):
- Exchange and demand reactions: 243, 0
- Transport, Inner Membrane: 163, 142
- Cofactor and Prosthetic Group Biosynthesis: 125, 115
- Glycerophospholipid metabolism: 117, 19
- Transport, Outer Membrane Porin: 113, 6
- Reactions with no subsystem: 110, 106
- Cell Envelope Biosynthesis: 98, 40
- Nucleotide Salvage Pathway: 68, 42
- Inorganic Ion Transport and Metabolism: 46, 56
- Transport: 43, 56
- Alternate Carbon Metabolism: 42, 46
- Membrane Lipid Metabolism: 40, 21
- Transport, Outer Membrane: 34, 14
- Arginine and proline metabolism: 33, 37
- PHAs Metabolism: 28, 2
- Murein Recycling: 22, 15
- Purine and Pyrimidine Biosynthesis: 21, 19
- Tyrosine, Tryptophan, and Phenylalanine Metabolism: 19, 20
- Oxidative Phosphorylation: 19, 47
- Valine, leucine, and isoleucine metabolism: 17, 14
- Threonine and Lysine Metabolism: 15, 15
- Lipopolysaccharide Biosynthesis / Recycling: 14, 16
- Histidine metabolism: 14, 17
- Glycolysis / Gluconeogenesis: 14, 15
- Aromatic Compounds Degradation, B Ketoadipate pathway: 12, 16
- Nitrogen metabolism: 12, 14
- Murein Biosynthesis: 12, 9
- Lysine metabolism: 11, 8
- Methionine Metabolism: 11, 13
- Cysteine Metabolism: 10, 14
- Pentose phosphate pathway: 10, 10
- Alanine and Aspartate Metabolism: 9, 13
- Folate Metabolism: 9, 15
- Valine, leucine and isoleucine degradation: 9, 7
- Cofactor and Prosthetic Group Biosynthesis, Queuosine biosynthesis: 9, 3
- Glycine and Serine Metabolism: 8, 12
- Citric Acid Cycle: 7, 11
- Iron uptake and metabolism: 7, 6
- Glutamate metabolism: 7, 8
- tRNA charging: 7, 7
- Anaplerotic Reactions: 6, 5
- Porphyrin and chlorophyll metabolism: 6, 6
- Pyruvate metabolism: 5, 7
- Alternate Carbon and Nitrogen source, Amines and Polyamines Metabolism: 5, 10
- Tyrosine metabolism: 4, 3
- Glyoxylate Metabolism: 4, 4
- Propanoate metabolism: 3, 3
- Aromatic Compound degradation: 3, 2
- Pyrimidine catabolism: 3, 4
- Fatty acid activation: 3, 4
- Central Metabolism: 3, 4
- TCA cycle: 3, 5
- Vitamins and Cofactor Biosynthesis: 3, 4
- Cofactor and Prosthetic Group Metabolism: 3, 8
- Cofactor and Prosthetic Group Biosynthesis, Porphyrin and Chlorophyll Metabolism: 3, 3
- Ubiquinone and other terpenoid-quinone biosynthesis: 3, 2
- Cofactor and Prosthetic Group Biosynthesis, FeS clusters metabolism: 3, 5
- Alternate Carbon and Nitrogen source, Nucleotide Metabolism: 3, 3
- Glycolysis: 2, 2
- Methylglyoxal Metabolism: 2, 3
- Sulfur metabolism: 2, 3
- Glycine, serine and threonine metabolism: 2, 2
- Folate biosynthesis: 2, 2
- Riboflavin metabolism: 2, 2
- NAD Metabolism: 2, 3
- Biomass and maintenance functions: 2, 1
- Respiration: 2, 2
- Cofactor biosynthesis: Vitamin B12: 2, 1
- aminophosphonate metabolism: 2, 2
- IMP Biosynthesis: 1, 2
- beta-Alanine metabolism: 1, 1
- Nucleotide Metabolism: 1, 1
- Pyrimidine metabolism: 1, 1
- Fatty Acid Degradation: 1, 4
- Glycerolipid metabolism: 1, 2
- Purine metabolism: 1, 1
- Glutathione metabolism: 1, 3
- Butanoate metabolism: 1, 2
- Terpenoid backbone biosynthesis: 1, 1
- Fatty acid synthesis: 1, 4
- Fructose and mannose metabolism: 1, 1
- Nitrite metabolism: 1, 1
- Amino Acid Metabolism: 1, 1
- Gluconeogenesis: 1, 1
- Vitamin B6 metabolism: 1, 1
- Pyridoxine Metabolism: 1, 1
- Nucleotides: 1, 2
- Glycine, serine, alanine, and threonine metabolism: 1, 1
- Transport, ABC system: 1, 5
- Benzoate degradation: 1, 1
- superoxide radicals degradation: 1, 2
- Sulfite metabolism: 1, 3
- Alginate biosynthesis: 1, 1
- ROS Detoxification: 1, 2
- Inositol Metabolism: 1, 1
- Vitamin B12 and protoheme metabolism: 1, 1
- ubiquinol-9 biosynthesis (prokaryotic): 1, 2
- Synthesis and degradation of ketone bodies: 1, 1
- Alternate Carbon, Butanediol Metabolism: 1, 4
- Glyoxylate and dicarboxylate metabolism: 1, 3
- Cysteine and methionine metabolism: 1, 1
- Selenocompound metabolism: 1, 1
- Energy Production and Conversion: 1, 1
- Transport, periplasmatic: 1, 0
- Nicotinate and nicotinamide metabolism: 1, 1
- Cell Envelope Biosynthesis, O antigen Biosynthesis: 1, 1
- Biotin metabolism: 1, 1
- Cell Envelope Biosynthesis, Lipid A Biosynthesis: 1, 2
- Heavy Metal Tolerance: 1, 1
- Aromatic Compounds Degradation, Homogentisate pathway: 1, 2
- Aromatic Acid Breakdown: 1, 0
- Starch and sucrose metabolism: 1, 1
- Redox Metabolism: 1, 1
- Amino sugar and nucleotide sugar metabolism: 1, 1
- Vitamins & Cofactor Biosynthesis: 1, 1
- Aromatic Compounds Degradation, Toluene Pathway: 1, 2

Biomass reaction Changed stoichiometry from original (RNA, Glycogen, Formula Wts), scaled: 70.4959 ATP + 0.188682 L-Glutamate + 66.0235 H2O + 0.000197197 Coenzyme A + 0.0440332 Phosphatidylethanolamine (dihexadecanoyl, n-C16:0) + 0.0186792 Phosphatidylethanolamine (dihexadec-9enoyl, n-C16:1) + 0.00190522 Phosphatidylethanolamine (dioctadecanoyl, n-C18:0) + 0.0627923 Phosphatidylethanolamine (dioctadec-11-enoyl, n-C18:1) + 0.011562 Phosphatidylglycerol (dihexadecanoyl, n-C16:0) + 0.00349713 Phosphatidylglycerol (dihexadec-9-enoyl, n-C16:1) + 0.000388243 Phosphatidylglycerol (dioctadecanoyl, n-C18:0) + 0.0106414 Phosphatidylglycerol (dioctadec-11-enoyl, n-C18:1) + 0.161058 GTP + 0.54511 L-Leucine + 0.23376 L-Aspartate + 0.511459 L-Alanine + 0.266984 L-Glutamine + 0.0442179 L-Cysteine + 0.243866 L-Serine + 0.185158 L-Threonine + 0.095543 L-Histidine + 0.000262925 Thiamine diphosphate + 0.161116 CTP + 0.0127329 DATP + 0.0250501 DGTP + 0.0760532 Putrescine + 0.367824 Glycine + 0.0904991 L-Methionine + 0.116304 L-Asparagine + 0.334718 L-Arginine + 0.22318 L-Proline + 0.12681 L-Lysine + 0.155476 L-Phenylalanine + 0.183382 L-Isoleucine + 0.0818728 UTP + 0.0250501 DCTP + 0.000262925 5,10-Methylenetetrahydrofolate + 0.0127329 DTTP + 0.0656049 L-Tryptophan + 0.300757 L-Valine + 0.111113 L-Tyrosine + 0.181524 Glycogen + 0.000262925 Ubiquinol-9 + 0.0629017 peptido_pa + 0.00125238 pe170cyc + 0.00278455 pe190cyc + 0.000729427 pg170cyc + 0.00145885 pg190cyc + 0.000494264 clpn170cyc + 0.000900876 clpn190cyc + 0.000262925 [2Fe-2S] iron-sulfur cluster + 0.0218083 Pseudomonas aeruginosa LPS core + KDO2-lipidA + 0.00723622 Cardiolipin (tetrahexadecanoyl, n-C16:0) + 0.00383481 Cardiolipin (tetrahexadec-9-enoyl, n-C16:1) + 0.000348176 Cardiolipin (tetraoctadecanoyl, n-C18:0) + 0.0109469 Cardiolipin (tetraoctadec-11-enoyl, n-C18:1) => 70.4139 ADP + 70.4139 Phosphate + 70.4139 H+ + 0.561556 Diphosphate

Biomass reaction Changed stoichiometry from original (RNA, Glycogen, Formula Wts), scaled: 70.4959 ATP + 0.188682 L-Glutamate + 66.0235 H2O + 0.000197197 Coenzyme A + 0.044065 Phosphatidylethanolamine (dihexadecanoyl, n-C16:0) + 0.0186926 Phosphatidylethanolamine (dihexadec-9enoyl, n-C16:1) + 0.0019066 Phosphatidylethanolamine (dioctadecanoyl, n-C18:0) + 0.0628377 Phosphatidylethanolamine (dioctadec-11-enoyl, n-C18:1) + 0.0115703 Phosphatidylglycerol (dihexadecanoyl, n-C16:0) + 0.00349966 Phosphatidylglycerol (dihexadec-9-enoyl, n-C16:1) + 0.000388524 Phosphatidylglycerol (dioctadecanoyl, n-C18:0) + 0.0106491 Phosphatidylglycerol (dioctadec-11-enoyl, n-C18:1) + 0.161058 GTP + 0.54511 L-Leucine + 0.23376 L-Aspartate + 0.511459 L-Alanine + 0.266984 L-Glutamine + 0.0442179 L-Cysteine + 0.243866 L-Serine + 0.185158 L-Threonine + 0.095543 L-Histidine + 0.161116 CTP + 0.0127329 DATP + 0.0250501 DGTP + 0.0760532 Putrescine + 0.367824 Glycine + 0.0904991 L-Methionine + 0.116304 L-Asparagine + 0.334718 L-Arginine + 0.22318 L-Proline + 0.12681 L-Lysine + 0.155476 L-Phenylalanine + 0.183382 L-Isoleucine + 0.0818728 UTP + 0.0250501 DCTP + 0.000262925 5,10-Methylenetetrahydrofolate + 0.0127329 DTTP + 0.0656049 L-Tryptophan + 0.300757 L-Valine + 0.111113 L-Tyrosine + 0.181524 Glycogen + 0.000262925 Ubiquinol-9 + 0.0629017 peptido_pa + 0.00125329 pe170cyc + 0.00278656 pe190cyc + 0.000729953 pg170cyc + 0.00145991 pg190cyc + 0.000494621 clpn170cyc + 0.000901526 clpn190cyc + 0.000262925 [2Fe-2S] iron-sulfur cluster + 0.0218083 Pseudomonas aeruginosa LPS core + KDO2-lipidA + 0.00724145 Cardiolipin (tetrahexadecanoyl, n-C16:0) + 0.00383758 Cardiolipin (tetrahexadec-9-enoyl, n-C16:1) + 0.000348428 Cardiolipin (tetraoctadecanoyl, n-C18:0) + 0.0109548 Cardiolipin (tetraoctadec-11-enoyl, n-C18:1) => 70.4139 ADP + 70.4139 Phosphate + 70.4139 H+ + 0.561556 Diphosphate